Transport, Outer Membrane Porin in Achromobacter xylosoxidans
Subsystem of Achromobacter xylosoxidans GCA_001299235.1 (cristalzucsd/Achromobacter_xylosoxidans), a genome-scale metabolic model of Achromobacter xylosoxidans. It holds 92 reactions and 38 genes.
The model file names no subsystems; reactions are grouped by the subsystem or pathway that their identifiers have in BiGG, VMH, KEGG or MetaCyc, so a group may be only a fragment of its pathway.

reaction | equation | compartment | EC | gene rule | PMID
26DAHtex: Meso-2,6-Diaminoheptanedioate transport via diffusion (extracellular to periplasm) | Meso-2,6-Diaminoheptanedioate [extracellular] <=> Meso-2,6-Diaminoheptanedioate [periplasm] | several | - | G_CUJ63151__46__1 [CUJ63151.1] | -
ACtex: Acetate transport via diffusion (extracellular to periplasm) | Acetate [extracellular] <=> Acetate [periplasm] | several | - | G_CUJ72577__46__1 [CUJ72577.1] | -
GLUtex: L-glutamate transport via diffusion (extracellular to periplasm) | L-Glutamate [extracellular] <=> L-Glutamate [periplasm] | several | - | - | -
GLYtex: Glycine transport via diffusion (extracellular to periplasm) | Glycine [extracellular] <=> Glycine [periplasm] | several | - | - | -
GLYCtex: Glycerol transport via diffusion (extracellular to periplasm) | Glycerol [extracellular] <=> Glycerol [periplasm] | several | - | - | -
Htex: Proton transport via diffusion (extracellular to periplasm) | H+ [extracellular] <=> H+ [periplasm] | several | - | - | -
H2Otex: H2O transport via diffusion (extracellular to periplasm) | H2O [extracellular] <=> H2O [periplasm] | several | - | - | -
GALCTNtex: D-galactonate transport via diffusion (extracellular to periplasm) | D-Galactonate [extracellular] <=> D-Galactonate [periplasm] | several | - | G_CUJ37988__46__1 [CUJ37988.1] or G_CUI83728__46__1 [CUI83728.1] or G_CUI46651__46__1 [CUI46651.1] or G_CUI33436__46__1 [CUI33436.1] | -
GAMtex: D-glucosamine transport via diffusion (extracellular to periplasm) | D-Glucosamine [extracellular] <=> D-Glucosamine [periplasm] | several | - | - | -
GBBTNtex: Gamma-butyrobetaine transport via diffusion (extracellular to periplasm) | Gamma-butyrobetaine [extracellular] <=> Gamma-butyrobetaine [periplasm] | several | - | G_CUJ73205__46__1 [CUJ73205.1] | -
L_LACtex: L-lactate transport via diffusion (extracellular to periplasm) | L-Lactate [extracellular] <=> L-Lactate [periplasm] | several | - | - | -
HIStex: L-histidine transport via diffusion (extracellular to periplasm) | L-Histidine [extracellular] <=> L-Histidine [periplasm] | several | - | G_CUJ54952__46__1 [CUJ54952.1] | -
HXAtex: Hexanoate transport via diffusion (extracellular to periplasm) | Hexanoate (n-C6:0) [extracellular] <=> Hexanoate (n-C6:0) [periplasm] | several | - | - | -
HYXNtex: Hypoxanthine transport via diffusion (extracellular to periplasm) | Hypoxanthine [extracellular] <=> Hypoxanthine [periplasm] | several | - | - | -
ILEtex: L-isoleucine transport via diffusion (extracellular to periplasm) | L-Isoleucine [extracellular] <=> L-Isoleucine [periplasm] | several | - | - | -
INSTtex: Inositol transport via diffusion (extracellular to periplasm) | Myo-Inositol [extracellular] <=> Myo-Inositol [periplasm] | several | - | G_CUJ54902__46__1 [CUJ54902.1] | -
Ktex: Potassium transport via diffusion (extracellular to periplasm) | Potassium [extracellular] <=> Potassium [periplasm] | several | - | - | -
GLCNtex: D-gluconate transport via diffusion (extracellular to periplasm) | D-Gluconate [extracellular] <=> D-Gluconate [periplasm] | several | - | - | -
GLNtex: L-glutamine transport via diffusion (extracellular to periplasm) | L-Glutamine [extracellular] <=> L-Glutamine [periplasm] | several | - | - | -
O2tex: Oxygen transport via diffusion (extracellular to periplasm) | O2 [extracellular] <=> O2 [periplasm] | several | - | - | -
ASPtex: L-aspartate transport via diffusion (extracellular to periplasm) | L-Aspartate [extracellular] <=> L-Aspartate [periplasm] | several | - | - | -
PHEtex: L-phenylalanine transport via diffusion (extracellular to periplasm) | L-Phenylalanine [extracellular] <=> L-Phenylalanine [periplasm] | several | - | - | -
PItex: Phosphate transport via diffusion (extracellular to periplasm) | Phosphate [extracellular] <=> Phosphate [periplasm] | several | - | - | -
LYStex: L-lysine transport via diffusion (extracellular to periplasm) | L-Lysine [extracellular] <=> L-Lysine [periplasm] | several | - | - | -
FRUtex: D-fructose transport via diffusion (extracellular to periplasm) | D-Fructose [extracellular] <=> D-Fructose [periplasm] | several | - | - | -
FUMtex: Fumarate transport via diffusion (extracellular to periplasm) | Fumarate [extracellular] <=> Fumarate [periplasm] | several | - | - | -
FE2tex: Iron (II) transport via diffusion (extracellular to periplasm) | Fe2+ [extracellular] <=> Fe2+ [periplasm] | several | - | G_CUI53555__46__1 [CUI53555.1] or G_CUJ50613__46__1 [CUJ50613.1] | -
NO2tex: Nitrite transport via diffusion (extracellular to periplasm) | Nitrite [extracellular] <=> Nitrite [periplasm] | several | - | G_CUI58922__46__1 [CUI58922.1] or G_CUI58947__46__1 [CUI58947.1] | -
PNTOtex: Pantothenate transport via diffusion (extracellular to periplasm) | (R)-Pantothenate [extracellular] <=> (R)-Pantothenate [periplasm] | several | - | - | -
UREAtex: Urea transport via diffusion (extracellular to periplasm) | Urea [extracellular] <=> Urea [periplasm] | several | - | - | -
VALtex: L-valine transport via diffusion (extracellular to periplasm) | L-Valine [extracellular] <=> L-Valine [periplasm] | several | - | - | -
PPTtex: Phosphonate transport via diffusion (extracellular to periplasm) | Phosphonate [extracellular] <=> Phosphonate [periplasm] | several | - | G_CUI45028__46__1 [CUI45028.1] | -
SERtex: L-serine transport via diffusion (extracellular to periplasm) | L-Serine [extracellular] <=> L-Serine [periplasm] | several | - | - | -
NOtex: Nitric oxide transport via diffusion (extracellular to periplasm) | Nitric oxide [extracellular] <=> Nitric oxide [periplasm] | several | - | - | -
N2Otex: Nitrious oxide transport via diffusion (extracellular to periplasm) | Nitrous oxide [extracellular] <=> Nitrous oxide [periplasm] | several | - | - | -
PEAMNtex: Phenethylamine transport via diffusion (extracellular to periplasm) | Phenethylamine [extracellular] <=> Phenethylamine [periplasm] | several | - | - | -
SO3tex: Sulfite transport via diffusion (extracellular to periplasm) | Sulfite [extracellular] <=> Sulfite [periplasm] | several | - | G_CUJ00753__46__1 [CUJ00753.1] | -
SO4tex: Sulfate transport via diffusion (extracellular to periplasm) | Sulfate [extracellular] <=> Sulfate [periplasm] | several | - | - | -
SUCCtex: Succinate transport via diffusion (extracellular to periplasm) | Succinate [extracellular] <=> Succinate [periplasm] | several | - | - | -
CITtex: Citrate transport via diffusion (extracellular to periplasm) | Citrate [extracellular] <=> Citrate [periplasm] | several | - | G_CUJ61838__46__1 [CUJ61838.1] | -
METtex: L-methionine transport via diffusion (extracellular to periplasm) | L-Methionine [extracellular] <=> L-Methionine [periplasm] | several | - | - | -
MOBDtex: Molybdate transport via diffusion (extracellular to periplasm) | Molybdate [extracellular] <=> Molybdate [periplasm] | several | - | G_CUI95324__46__1 [CUI95324.1] | -
NI2tex: Nickel transport via diffusion (extracellular to periplasm) | Nickel [extracellular] <=> Nickel [periplasm] | several | - | - | -
NACtex: Nicotinic acid transport via diffusion (extracellular to periplasm) | Nicotinate [extracellular] <=> Nicotinate [periplasm] | several | - | - | -
NH4tex: Ammonia transport via diffusion (extracellular to periplasm) | Ammonium [extracellular] <=> Ammonium [periplasm] | several | - | - | -
H2O2tex: Hydrogen peroxide transport via diffusion (external) | Hydrogen peroxide [extracellular] <=> Hydrogen peroxide [periplasm] | several | - | - | -
ADEtex: Adenine transport via diffusion (extracellular to periplasm) | Adenine [extracellular] <=> Adenine [periplasm] | several | - | G_CUI91164__46__1 [CUI91164.1] | -
ALAtex: L-alanine transport via diffusion (extracellular to periplasm) | L-Alanine [extracellular] <=> L-Alanine [periplasm] | several | - | - | -
ASCBtex: L-ascorbate transport via diffusion (extracellular to periplasm) | L-Ascorbate [extracellular] <=> L-Ascorbate [periplasm] | several | - | - | -
BUTtex: Butyrate transport via diffusion (extracellular to periplasm) | Butyrate (n-C4:0) [extracellular] <=> Butyrate (n-C4:0) [periplasm] | several | - | - | -
FE3tex: Iron (III) transport via diffusion (extracellular to periplasm) | Iron (Fe3+) [extracellular] <=> Iron (Fe3+) [periplasm] | several | - | - | -
MG2tex: Magnesium (Mg+2) transport via diffusion (extracellular to periplasm) | Magnesium [extracellular] <=> Magnesium [periplasm] | several | - | G_CUI27646__46__1 [CUI27646.1] | -
Zn2tex: Zinc (Zn+2) transport via diffusion (extracellular to periplasm) | Zinc [extracellular] <=> Zinc [periplasm] | several | - | - | -
CD2tex: Cadmium (Cd+2) transport via diffusion (extracellular to periplasm) | Cadmium [extracellular] <=> Cadmium [periplasm] | several | - | G_CUI82696__46__1 [CUI82696.1] | -
CO2tex: CO2 transport via diffusion (extracellular to periplasm) | CO2 [extracellular] <=> CO2 [periplasm] | several | - | - | -
COBALT2tex: Cobalt (Co+2) transport via diffusion (extracellular to periplasm) | Co2+ [extracellular] <=> Co2+ [periplasm] | several | - | - | -
CSNtex: Cytosine transport via diffusion (extracellular to periplasm) | Cytosine [extracellular] <=> Cytosine [periplasm] | several | - | - | -
XTSNtex: Xanthosine transport via diffusion (extracellular to periplasm) | Xanthosine [extracellular] <=> Xanthosine [periplasm] | several | - | G_CUJ70129__46__1 [CUJ70129.1] | -
CYStex: L-cysteine transport via diffusion (extracellular to periplasm) | L-Cysteine [extracellular] <=> L-Cysteine [periplasm] | several | - | - | -
H2Stex: H2s transport via diffusion (extracellular to periplasm) | Hydrogen sulfide [extracellular] <=> Hydrogen sulfide [periplasm] | several | - | - | -
CMPtex: CMP transport via diffusion (extracellular to periplasm) | CMP [extracellular] <=> CMP [periplasm] | several | - | G_CUI94831__46__1 [CUI94831.1] or G_CUI59469__46__1 [CUI59469.1] or G_CUI97761__46__1 [CUI97761.1] or G_CUJ42853__46__1 [CUJ42853.1] | -
CU2tex: Copper (Cu+2) transport via diffusion (extracellular to periplasm) | Copper [extracellular] <=> Copper [periplasm] | several | - | - | -
CLtex: Chloride (Cl-1) transport via diffusion (extracellular to periplasm) | Chloride [extracellular] <=> Chloride [periplasm] | several | - | - | -
MNtex: Manganese (Mn+2) transport via diffusion (extracellular to periplasm) | Manganese [extracellular] <=> Manganese [periplasm] | several | - | - | -
ACSERtex: O-Acetyl-L-serine transport via diffusion (extracellular to periplasm) | O-Acetyl-L-serine [extracellular] <=> O-Acetyl-L-serine [periplasm] | several | - | G_CUJ50811__46__1 [CUJ50811.1] or G_CUJ52820__46__1 [CUJ52820.1] | -
MALtex: Malate transport via diffusion (extracellular to periplasm) | L-Malate [extracellular] <=> L-Malate [periplasm] | several | - | - | -
THMtex: Thiamine transport via diffusion (extracellular to periplasm) | Thiamin [extracellular] <=> Thiamin [periplasm] | several | - | - | -
PROtex: L-proline transport via diffusion (extracellular to periplasm) | L-Proline [extracellular] <=> L-Proline [periplasm] | several | - | - | -
ASNtex: L-asparagine transport via diffusion (extracellular to periplasm) | L-Asparagine [extracellular] <=> L-Asparagine [periplasm] | several | - | - | -
CA2tex: Calcium (Ca+2) transport via diffusion (extracellular to periplasm) | Calcium [extracellular] <=> Calcium [periplasm] | several | 3.6.3.8 | - | -
MALDtex: D-Malate transport via diffusion (extracellular to periplasm) | D-Malate [extracellular] <=> D-Malate [periplasm] | several | - | - | -
MEOHtex: Methanol transport via diffusion (extracellular to periplasm) | Methanol [extracellular] <=> Methanol [periplasm] | several | - | - | -
BTNtex: Biotin transport via diffusion (extracellular to periplasm) | Biotin [extracellular] <=> Biotin [periplasm] | several | - | G_CUJ22770__46__1 [CUJ22770.1] | -
PYDXtex: Pyridoxal transport via diffusion (extracellular) | Pyridoxal [extracellular] <=> Pyridoxal [periplasm] | several | - | - | -
QUIN2tex: Quinate transport via diffusion (extracellular to periplasm) | Quinate [extracellular] <=> Quinate [periplasm] | several | - | G_CUJ07738__46__1 [CUJ07738.1] | -
NO3tex: Nitrate transport via diffusion (extracellular to periplasm) | Nitrate [extracellular] <=> Nitrate [periplasm] | several | - | - | -
ALLTNtex: Allantoin transport via diffusion (extracellular to periplasm) | Allantoin [extracellular] <=> Allantoin [periplasm] | several | - | - | -
ORNtex: Ornithine transport via diffusion (extracellular to periplasm) | Ornithine [extracellular] <=> Ornithine [periplasm] | several | - | - | -
12PPDStex: (S)-Propane-1,2-diol transport via diffusion (extracellular to periplasm) | (S)-Propane-1,2-diol [extracellular] <=> (S)-Propane-1,2-diol [periplasm] | several | - | - | -
AKGtex: Alpha-ketoglutarate transport via diffusion (extracellular to periplasm) | 2-Oxoglutarate [extracellular] <=> 2-Oxoglutarate [periplasm] | several | - | - | -
PPAtex: Propionate transport via diffusion | Propionate (n-C3:0) [extracellular] <=> Propionate (n-C3:0) [periplasm] | several | - | - | -
THRtex: L-threonine transport via diffusion (extracellular to periplasm) | L-Threonine [extracellular] <=> L-Threonine [periplasm] | several | - | - | -
ACACtex: Acetoacetate transport via diffusion (extracellular to periplasm) | Acetoacetate [extracellular] <=> Acetoacetate [periplasm] | several | - | - | -
PYRtex: Pyruvate transport via diffusion (extracellular to periplasm) | Pyruvate [extracellular] <=> Pyruvate [periplasm] | several | - | - | -
GALCTNLtex: L-galactonate transport via diffusion (extracellular to periplasm) | L-Galactonate [extracellular] <=> L-Galactonate [periplasm] | several | - | G_CUJ70417__46__1 [CUJ70417.1] | -
O2Stex: Superoxide anion transport via diffusion (extracellular to periplasm) | Superoxide anion [extracellular] <=> Superoxide anion [periplasm] | several | - | G_CUI93165__46__1 [CUI93165.1] | -
TUNGStex: Tungstate transport via diffusion (extracellular to periplasm) | Tungstate [extracellular] <=> Tungstate [periplasm] | several | - | G_CUJ66780__46__1 [CUJ66780.1] | -
TARTRDtex: D-tartrate transport via diffusion (extracellular to periplasm) | D-tartrate [extracellular] <=> D-tartrate [periplasm] | several | - | G_CUI92034__46__1 [CUI92034.1] | -
TTRCYCtex: Tetracycline transport via diffusion (extracellular to periplasm) | Tetracycline [extracellular] <=> Tetracycline [periplasm] | several | - | G_CUI88554__46__1 [CUI88554.1] | -
METDtex: D-methionine transport via diffusion (extracellular to periplasm) | D-Methionine [extracellular] <=> D-Methionine [periplasm] | several | - | G_CUJ64744__46__1 [CUJ64744.1] or G_CUJ76387__46__1 [CUJ76387.1] | -
NAtex: Sodium transport via diffusion (extracellular to periplasm) | Sodium [extracellular] <=> Sodium [periplasm] | several | - | G_CUI94338__46__1 [CUI94338.1] | -
ARBtex: L-arabinose transport via diffusion (extracellular to periplasm) | L-Arabinose [extracellular] <=> L-Arabinose [periplasm] | several | - | G_CUJ49954__46__1 [CUJ49954.1] | -